One subsystem of AGORA2 Klebsiella pneumoniae subsp pneumoniae ST258 490, a genome-scale metabolic model of Klebsiella pneumoniae subsp pneumoniae ST258 490, version 2.01: 15 reactions and 24 genes.
Reactions are grouped by the subsystem they have in other AGORA2 strains.

reaction | equation | compartment | EC | gene rule | PMID
4-amino-5-hydroxymethyl-2-methylpyrimidine synthetase | 5-amino-1-(5-phospho-D-ribosyl)imidazole + H2O -> 4-Amino-5-hydroxymethyl-2-methylpyrimidine + glycolaldehyde + 0.5 O2 + phosphate | cytoplasm | - | B333_RS0119020 | -
hydroxymethylpyrimidine kinase (ATP) | 4-Amino-5-hydroxymethyl-2-methylpyrimidine + ATP -> 4-Amino-2-methyl-5-phosphomethylpyrimidine + ADP + H+ | cytoplasm | 2.7.1.49 | B333_RS0100390 | -
phosphomethylpyrimidine kinase | 4-Amino-2-methyl-5-phosphomethylpyrimidine + ATP -> 2-Methyl-4-amino-5-hydroxymethylpyrimidine diphosphate + ADP | cytoplasm | 2.7.4.7 | 1212766.3.81_18.peg | -
thiamine-phosphate diphosphorylase | 2-Methyl-4-amino-5-hydroxymethylpyrimidine diphosphate + 4-Methyl-5-(2-phosphoethyl)-thiazole + H+ -> Diphosphate + Thiamin monophosphate | cytoplasm | 2.5.1.3 | B333_RS0119025 | -
Thiamin Phosphatase | H2O + Thiamin monophosphate -> phosphate + Thiamin | cytoplasm | 3.1.3.1, 3.1.3.100, 3.1.3.2 | WP_002911505.1 | -
thiamine kinase | ATP + Thiamin -> ADP + H+ + Thiamin monophosphate | cytoplasm | 2.7.1.89 | B333_RS0103015 or WP_004150819.1 or WP_004146797.1 | -
thiamine-phosphate kinase | ATP + Thiamin monophosphate -> ADP + Thiamine diphosphate | cytoplasm | 2.7.4.16 | B333_RS0109420 or WP_002891357.1 | -
Thiamine-phosphate diphosphorylase | 2-Methyl-4-amino-5-hydroxymethylpyrimidine diphosphate + 4-Methyl-5-[2-(phosphonooxy)ethyl]-1,3-thiazole-2-carboxylate + 2 H+ <-> CO2 + Diphosphate + Thiamin monophosphate | cytoplasm | - | 1212766.3.3833_5.peg | -
thiaminase | H2O + Thiamin -> 4-Amino-5-hydroxymethyl-2-methylpyrimidine + 4-Methyl-5-(2-hydroxyethyl)-thiazole + H+ | cytoplasm | 3.5.99.2 | B333_RS0113885 or WP_004151545.1 or WP_002894749.1 | -
hydroxyethylthiazole kinase | 4-Methyl-5-(2-hydroxyethyl)-thiazole + ATP -> 4-Methyl-5-(2-phosphoethyl)-thiazole + ADP + H+ | cytoplasm | 2.7.1.50 | WP_004151131.1 or B333_RS0100395 | -
4-amino-2-methyl-5-phosphomethylpyrimidine synthetase | 5-amino-1-(5-phospho-D-ribosyl)imidazole + H2O + NAD+ -> 4-Amino-2-methyl-5-phosphomethylpyrimidine + 2 Formate + 3 H+ + NADH | cytoplasm | - | - | -
4-amino-2-methyl-5-phosphomethylpyrimidine synthetase | 5-amino-1-(5-phospho-D-ribosyl)imidazole + S-Adenosyl-L-methionine -> 4-Amino-2-methyl-5-phosphomethylpyrimidine + carbon monoxide + 5-Deoxyadenosine + Formate + 2 H+ + L-methionine | cytoplasm | - | 1212766.3.3832_16.peg | -
tRNA uracil 4-sulfurtransferase | Adenylyl-[ThiS protein] + S-sulfanylcysteine-[IscS protein] + NADPH <-> AMP + HS-[IscS protein] + NADP+ + Thiocarboxy-[ThiS protein] | cytoplasm | - | 1212766.3.1898_15.peg | -
Thiazole synthase | 1-deoxy-D-xylulose 5-phosphate + Iminoglycine + Thiocarboxy-[ThiS protein] <-> 2-[(2R,5Z)-2-Carboxy-4-methylthiazol-5(2H)-ylidene]ethyl phosphate + 2 H2O + H+ + [ThiS protein] | cytoplasm | - | 1212766.3.3836.peg | -
thiazole phosphate synthesis | ATP + L-cysteine + 1-deoxy-D-xylulose 5-phosphate + L-tyrosine -> 4-Hydroxy-benzyl alcohol + 4-Methyl-5-(2-phosphoethyl)-thiazole + L-alanine + AMP + CO2 + H2O + H+ + Diphosphate | cytoplasm | - | unknown gene and B333_RS0119040 and WP_002908867.1 and unknown gene and (B333_RS0119035 or WP_002884183.1) and B333_RS0119030 | -

Genes: B333_RS0119020, 1212766.3.3832_16.peg, 1212766.3.3836.peg, WP_004151131.1, B333_RS0100395, B333_RS0100390, 1212766.3.81_18.peg, 1212766.3.1898_15.peg, WP_002911505.1, B333_RS0119040, WP_002908867.1, B333_RS0119035, WP_002884183.1, B333_RS0119030, B333_RS0103015, WP_004150819.1, WP_004146797.1, B333_RS0113885, WP_004151545.1, WP_002894749.1, B333_RS0109420, WP_002891357.1, B333_RS0119025, 1212766.3.3833_5.peg

Subsystem: Thiamine metabolism